Drug metabolism - other enzymes in Actinomyces naeslundii
Subsystem of 1655.52 (emmamglass/Bacterial_Pathogens_GENRE_Database), a genome-scale metabolic model of Actinomyces naeslundii. It holds 10 reactions and 15 genes.
The model file names no subsystems; reactions are grouped by the subsystem or pathway that their identifiers have in BiGG, VMH, KEGG or MetaCyc, so a group may be only a fragment of its pathway.
Identifiers like ane:AN27039_0473 are KEGG genes, often of other species, which seem to stand in for this genome's matching genes.

1. 6-Methylthiopurine 5'-Monophosphate Ribonucleotide:Diphosphate Phospho-D-Ribosyltransferase, EC 2.4.2.8
   6-Methylmercaptopurine + PRPP ⇌ 6-Methylthioinosine-5'-monophosphate + PPi + H+  (cytosol)
   Genes: ane:AN27039_0473

2. 6-Thioinosine 5'-Monophosphate:Diphosphate Phospho-D-Ribosyltransferase, EC 2.4.2.8
   Mercaptopurine + PRPP ⇌ 6-Thioinosine 5'-monophosphate + PPi + H+  (cytosol)
   Genes: ane:AN27039_0473

3. 6-thioinosine 5'-monophosphate:NAD+ oxidoreductase, EC 1.1.1.205
   6-Thioinosine 5'-monophosphate + H2O + NAD ⇌ 6-Thioxanthine 5'-monophosphate + NADH + H+  (cytosol)
   Genes: ane:AN27039_0231 or avc:NCTC10951_00031 or aos:AXE84_01830 or ane:AN27039_0235

4. 6-Thioxanthine 5'-Monophosphate:L-Glutamine Amido-Ligase (Amp-Forming), EC 6.3.5.2
   H2O + ATP + L-Glutamine + 6-Thioxanthine 5'-monophosphate ⇌ 6-Thioguanosine monophosphate + PPi + AMP + L-Glutamate + 3 H+  (cytosol)
   Genes: aos:AXE84_04105 or ane:AN27039_1297 or ane:AN27039_0180 or aos:AXE84_04125 or ane:AN27039_0181

5. 6-Thioguanosine Monophosphate:Diphosphate Phospho-D-Ribosyltransferase, EC 2.4.2.8
   Thioguanine + PRPP ⇌ PPi + H+ + 6-Thioguanosine monophosphate  (cytosol)
   Genes: ane:AN27039_0473

6. ATP:5-fluorouridine 5'-phosphotransferase, EC 2.7.1.48
   5-Fluorouridine + ATP ⇌ 5-Fluorouridine monophosphate + ADP + H+  (cytosol)
   Genes: djj:COP05_03410

7. 5'-deoxy-5-fluorouridine:phosphate deoxy-alpha-D-ribosyltransferase, EC 2.4.2.4
   5-FU + 5-Deoxyribose-1-phosphate → Doxifluridine + Phosphate  (cytosol)
   Genes: ane:AN27039_0084

8. 5'-deoxy-5-fluorocytidine aminohydrolase, EC 3.5.4.5
   5'-Deoxy-5-fluorocytidine + H2O + H+ ⇌ Doxifluridine + NH3  (cytosol)
   Genes: ane:AN27039_0085 or aos:AXE84_11415

9. 5-fluorodeoxyuridine:phosphate deoxy-alpha-D-ribosyltransferase, EC 2.4.2.4
   deoxyribose-1-phosphate + 5-FU → Floxuridine + Phosphate  (cytosol)
   Genes: ane:AN27039_0084

10. ATP:5-fluorodeoxyuridine 5'-phosphotransferase, EC 2.7.1.21
   Floxuridine + ATP ⇌ 5-Fluorodeoxyuridine monophosphate + ADP + H+  (cytosol)
   Genes: aos:AXE84_11620